Pyruvate metabolism in Enterococcus faecalis B2277
Subsystem of AGORA2 Enterococcus faecalis B2277, a genome-scale metabolic model of Enterococcus faecalis B2277, version 2.01. It holds 17 reactions and 23 genes.

- Acetaldehyde + Coenzyme A + Nicotinamide adenine dinucleotide <=> Acetyl-CoA + proton + Nicotinamide adenine dinucleotide - reduced in the cytosol. acetaldehyde dehydrogenase (acetylating) (EC 1.2.1.10), encoded by SOE_RS11190 or SOE_RS07590.
- Acetyl-CoA + Carboxybiotin-carboxyl-carrier protein => Holocarboxylase (biotin covalent bound to Lys residue of apoC) + Malonyl-CoA in the cytosol. Acetyl-CoA:carbon-dioxide ligase (ADP-forming) (EC 6.4.1.2), encoded by SOE_RS16700 and SOE_RS16695.
- Acetyl-CoA + Carbon dioxide + Reduced ferredoxin <=> Coenzyme A + Oxidized ferredoxin + proton + Pyruvate in the cytosol. Pyruvate-flavodoxin oxidoreductase (EC 1.2.7.-) (EC 1.2.7.1), encoded by SOE_RS15215 or SOE_RS13740.
- Coenzyme A + Pyruvate => Acetyl-CoA + Formate in the cytosol. pyruvate formate lyase (EC 2.3.1.54), encoded by SOE_RS11135 or SOE_RS11130.
- Acetyl-CoA + hydrogenphosphate <=> Acetyl phosphate + Coenzyme A in the cytosol. phosphotransacetylase (EC 2.3.1.8), encoded by SOE_RS07835.
- Acetate + ATP <=> Acetyl phosphate + ADP in the cytosol. acetate kinase (EC 2.7.2.1), encoded by SOE_RS12865.
- D-Glyceraldehyde + proton + Nicotinamide adenine dinucleotide - reduced <=> Glycerol + Nicotinamide adenine dinucleotide in the cytosol. alcohol dehydrogenase (glycerol) (EC 1.1.1.1), encoded by SOE_RS11235 or SOE_RS07590 or SOE_RS12130.
- butanol + Nicotinamide adenine dinucleotide <=> Butanal + proton + Nicotinamide adenine dinucleotide - reduced in the cytosol. alcohol dehydrogenase (butanol) (EC 1.1.1.-), encoded by SOE_RS04925 and unknown gene.
- glycerone + Phosphoenolpyruvate => Dihydroxyacetone phosphate + Pyruvate in the cytosol. Dihydroxyacetone phosphotransferase (EC 2.7.1.121), encoded by SOE_RS09920 or SOE_RS09920 or SOE_RS09930 or SOE_RS09925.
- Dihydroxyacetone phosphate => methylglyoxal + hydrogenphosphate in the cytosol. Methylglyoxal Synthase (EC 4.2.3.3), encoded by SOE_RS07785.
- Reduced glutathione + methylglyoxal => (R)-S-lactoylglutathionate(1-) in the cytosol. Lactoylglutathione Lyase (EC 4.4.1.5), encoded by SOE_RS08845.
- Water + (R)-S-lactoylglutathionate(1-) => Reduced glutathione + proton + D-lactate in the cytosol. Hydroxyacylglutathione Hydrolase (EC 3.1.2.6), encoded by SOE_RS14785.
- Water + (S)-lactaldehyde + Nicotinamide adenine dinucleotide => 2 proton + L-lactate + Nicotinamide adenine dinucleotide - reduced in the cytosol. Lactaldehyde Dehydrogenase (EC 1.2.1.22), encoded by SOE_RS05205.
- 2 Ferricytochrome c + L-lactate => 2 Ferrocytochrome C + 2 proton + Pyruvate in the cytosol. L-Lactate dehydrogenase, irreversible, encoded by SOE_RS05210 or SOE_RS06375.
- L-lactate + Ubiquinone-8 => Pyruvate + Ubiquinol-8 in the cytosol. L-Lactate dehydrogenase (ubiquinone) (EC 1.1.2.3), encoded by SOE_RS05210 or SOE_RS06375.
- L-lactate + Menaquinone 8 => Menaquinol 8 + Pyruvate in the cytosol. L-Lactate dehydrogenase (menaquinone) (EC 1.1.2.3), encoded by SOE_RS06375 or SOE_RS05210.
- L-malate + Nicotinamide adenine dinucleotide phosphate => Carbon dioxide + Nicotinamide adenine dinucleotide phosphate - reduced + Pyruvate in the cytosol. Malic Enzyme (NADP) (EC 1.1.1.40), encoded by SOE_RS09170.

Genes: SOE_RS11190, SOE_RS07590, SOE_RS16700, SOE_RS16695, SOE_RS12865, SOE_RS11235, SOE_RS12130, SOE_RS04925, SOE_RS09920, SOE_RS09930, SOE_RS09925, SOE_RS14785, SOE_RS05205, SOE_RS08845, SOE_RS05210, SOE_RS06375, SOE_RS09170, SOE_RS07785, SOE_RS11135, SOE_RS11130, SOE_RS15215, SOE_RS13740, SOE_RS07835